One subsystem of P1_D10 (Mvgnu/glyclact), a genome-scale metabolic model of an organism or community that the file does not name: 19 reactions and 27 genes.
The model file names no subsystems; reactions are grouped by the subsystem or pathway that their identifiers have in BiGG, VMH, KEGG or MetaCyc, so a group may be only a fragment of its pathway.

1. Aminopropanol dehydrogenase reversible, EC 1.1.1.75, 2.3.1.37
   Aminoacetone + H+ + NADH <-> 1-Aminopropan-2-ol + NAD+  (cytosol)
   Genes: AAFPMBHG_03225

2. Aspartate kinase, EC 2.7.2.4
   L-Aspartate + ATP <-> 4-Phospho-L-aspartate + ADP  (cytosol)
   Genes: AAFPMBHG_01220 or AAFPMBHG_01493 or AAFPMBHG_02210 or AAFPMBHG_03820

3. Aspartate-semialdehyde dehydrogenase, EC 1.2.1.11
   L-Aspartate 4-semialdehyde + NADP+ + Phosphate <-> 4-Phospho-L-aspartate + H+ + NADPH  (cytosol)
   Genes: AAFPMBHG_02761 or AAFPMBHG_04320

4. L-allo-threonine dehydrogenase, EC 1.1.1.381
   L-Allo-threonine + NADP+ <-> L-2-Amino-3-oxobutanoate + H+ + NADPH  (cytosol)
   Genes: AAFPMBHG_00519

5. Homoserine dehydrogenase (NADPH), EC 1.1.1.3
   L-Homoserine + NADP+ <-> L-Aspartate 4-semialdehyde + H+ + NADPH  (cytosol)
   Genes: AAFPMBHG_02210 or AAFPMBHG_03820

6. Dihydrodipicolinate synthase
   L-Aspartate 4-semialdehyde + Pyruvate -> 2,3-Dihydrodipicolinate + 2 H2O + H+  (cytosol)
   Genes: AAFPMBHG_03420 or AAFPMBHG_03983

7. Dihydrodipicolinate reductase (NADPH), EC 1.3.1.26
   2,3-Dihydrodipicolinate + H+ + NADPH -> NADP+ + 2,3,4,5-Tetrahydrodipicolinate  (cytosol)
   Genes: AAFPMBHG_01203

8. Tetrahydrodipicolinate succinylase, EC 2.3.1.117
   H2O + Succinyl-CoA + 2,3,4,5-Tetrahydrodipicolinate -> CoA + N-Succinyl-2-L-amino-6-oxoheptanedioate  (cytosol)
   Genes: AAFPMBHG_03899

9. Succinyldiaminopimelate transaminase, EC 2.6.1.17
   2-Oxoglutarate + N-Succinyl-LL-2,6-diaminoheptanedioate <-> L-Glutamate + N-Succinyl-2-L-amino-6-oxoheptanedioate  (cytosol)
   Genes: AAFPMBHG_01714 or AAFPMBHG_02207 or AAFPMBHG_02599 or AAFPMBHG_02693 or AAFPMBHG_04441

10. Homoserine kinase, EC 2.7.1.39
   ATP + L-Homoserine -> ADP + H+ + O-Phospho-L-homoserine  (cytosol)
   Genes: AAFPMBHG_04175

11. Threonine synthase, EC 4.2.3.1
   H2O + O-Phospho-L-homoserine -> Phosphate + L-Threonine  (cytosol)
   Genes: AAFPMBHG_04176

12. Threonine aldolase, EC 4.1.2.48, 4.1.2.5
   L-Threonine -> Acetaldehyde + Glycine  (cytosol)
   Genes: AAFPMBHG_02556 or AAFPMBHG_02879

13. Phospho-L-threonine phosphatase (periplasmic), EC 3.1.3
   H2O + L-Threonine O-3-phosphate -> Phosphate + L-Threonine  (periplasm)
   Genes: AAFPMBHG_00453

14. Succinyl-diaminopimelate desuccinylase, EC 3.5.1.18
   H2O + N-Succinyl-LL-2,6-diaminoheptanedioate -> LL-2,6-Diaminoheptanedioate + Succinate  (cytosol)
   Genes: AAFPMBHG_04049

15. Diaminopimelate epimerase, EC 5.1.1.7
   LL-2,6-Diaminoheptanedioate <-> Meso-2,6-Diaminoheptanedioate  (cytosol)
   Genes: AAFPMBHG_02036

16. Diaminopimelate decarboxylase, EC 4.1.1.20
   Meso-2,6-Diaminoheptanedioate + H+ -> CO2 + L-Lysine  (cytosol)
   Genes: AAFPMBHG_04394

17. Lysine 2,3-aminomutase, EC 5.4.3.2
   L-Lysine <-> (3S)-3,6-Diaminohexanoate  (cytosol)
   Genes: AAFPMBHG_01069

18. Lysine decarboxylase, EC 4.1.1.18
   H+ + L-Lysine -> 1,5-Diaminopentane + CO2  (cytosol)
   Genes: AAFPMBHG_00370

19. L-allo-Threonine Aldolase
   L-Allo-threonine -> Acetaldehyde + Glycine  (cytosol)
   Genes: AAFPMBHG_02556 or AAFPMBHG_02879

Subsystem: Threonine and Lysine Metabolism